A KEGG organism pathway
Organism: Gordonia sp. YC-JH1 (Prokaryotes > Bacteria > Actinomycetota > Gordonia)
The steps and any description are KEGG's general ones. This genome's genes are matched to them by orthology.

Reaction sequence 1:
1. L-Aspartate => Iminoaspartate. L-Aspartate + Oxygen <=> Iminoaspartate + Hydrogen peroxide (R00481, EC 1.4.3.16). Catalysed by L-aspartate oxidase: nadB (CXX93_03755).
2. Iminoaspartate => Quinolinate. Quinolinate + 2 H2O + Orthophosphate <=> Iminoaspartate + Glycerone phosphate (R04292, EC 2.5.1.72). Catalysed by quinolinate synthase: CXX93_11075.
3. Quinolinate => Nicotinate D-ribonucleotide. Nicotinate D-ribonucleotide + Diphosphate + CO2 <=> Quinolinate + 5-Phospho-alpha-D-ribose 1-diphosphate (R03348, EC 2.4.2.19). Catalysed by nicotinate-nucleotide pyrophosphorylase (carboxylating): CXX93_11080.
4. Nicotinate D-ribonucleotide <=> Deamino-NAD+. ATP + Nicotinate D-ribonucleotide <=> Diphosphate + Deamino-NAD+ (R03005, EC 2.7.7.18). Catalysed by nicotinate-nucleotide adenylyltransferase: CXX93_09065.
5. Deamino-NAD+ => NAD+. ATP + Deamino-NAD+ + L-Glutamine + H2O <=> AMP + Diphosphate + NAD+ + L-Glutamate (R00257, EC 6.3.5.1). Catalysed by NAD+ synthase (glutamine-hydrolysing): CXX93_18380.

Further reactions:
  Succinate semialdehyde => Succinate. Succinate semialdehyde + NAD+ + H2O <=> Succinate + NADH + H+ (R00713, EC 1.2.1.16). Catalysed by succinate-semialdehyde dehydrogenase / glutarate-semialdehyde dehydrogenase: CXX93_02410, CXX93_05495, CXX93_08335.
  Succinate semialdehyde => Succinate. Succinate semialdehyde + NADP+ + H2O <=> Succinate + NADPH + H+ (R00714, EC 1.2.1.16, 1.2.1.79). Catalysed by succinate-semialdehyde dehydrogenase / glutarate-semialdehyde dehydrogenase: CXX93_02410, CXX93_05495, CXX93_08335.
  Nicotinate D-ribonucleotide <=> Nicotinate. Nicotinate D-ribonucleotide + Diphosphate + ADP + Orthophosphate <=> Nicotinate + 5-Phospho-alpha-D-ribose 1-diphosphate + ATP + H2O + H+ (R01724, EC 6.3.4.21). Catalysed by nicotinate phosphoribosyltransferase: CXX93_15270.
  Nicotinate D-ribonucleoside <=> Nicotinate. Nicotinate D-ribonucleoside + Orthophosphate <=> Nicotinate + alpha-D-Ribose 1-phosphate + H+ (R02295, EC 2.4.2.1). Catalysed by purine-nucleoside phosphorylase: CXX93_16020.
  Deamino-NAD+ => Nicotinate D-ribonucleotide. Deamino-NAD+ + H2O <=> AMP + Nicotinate D-ribonucleotide (R03004, EC 3.6.1.22, 3.6.1.9). Catalysed by NAD+ diphosphatase: CXX93_07730; nucleoside triphosphate diphosphatase: CXX93_17130.
  Nicotinamide => Nicotinate. Nicotinamide + H2O <=> Nicotinate + Ammonia (R01268, EC 3.5.1.19). Catalysed by nicotinamidase/pyrazinamidase: CXX93_15275.
  NAD+ => Nicotinamide D-ribonucleotide. NAD+ + H2O <=> AMP + Nicotinamide D-ribonucleotide (R00103, EC 3.6.1.22, 3.6.1.9). Catalysed by NAD+ diphosphatase: CXX93_07730; nucleoside triphosphate diphosphatase: CXX93_17130.
  Nicotinamide D-ribonucleotide <=> NAD+. ATP + Nicotinamide D-ribonucleotide <=> Diphosphate + NAD+ (R00137, EC 2.7.7.18). Catalysed by nicotinate-nucleotide adenylyltransferase: CXX93_09065.
  NAD+ => NADP+. ATP + NAD+ <=> ADP + NADP+ (R00104, EC 2.7.1.23). Catalysed by NAD+ kinase: CXX93_11575.
  NAD+ => Nicotinamide. NAD+ + Histone N6-acetyl-L-lysine + H2O <=> Nicotinamide + Histone-L-lysine + O-Acetyl-ADP-ribose + H+ (R10633, EC 2.3.1.286). Catalysed by NAD-dependent protein deacetylase/lipoamidase: CXX93_15150.
  NAD+ => Nicotinamide. NAD+ + Protein N6-acetyl-L-lysine + H2O <=> Nicotinamide + Protein lysine + O-Acetyl-ADP-ribose + H+ (R10634, EC 2.3.1.286). Catalysed by NAD-dependent protein deacetylase/lipoamidase: CXX93_15150.
  NAD+ <=> NADP+. NADPH + NAD+ + H+ <=> NADP+ + NADH + H+ (R13176, EC 7.1.1.1). Catalysed by proton-translocating NAD(P)+ transhydrogenase subunit alpha: CXX93_03790; proton-translocating NAD(P)+ transhydrogenase subunit beta: CXX93_03795.
  Nicotinamide-beta-riboside <=> Nicotinamide. Nicotinamide-beta-riboside + Orthophosphate <=> Nicotinamide + alpha-D-Ribose 1-phosphate (R02294, EC 2.4.2.1). Catalysed by purine-nucleoside phosphorylase: CXX93_16020.

The pathway described above: Nicotinate and nicotinamide metabolism - Gordonia sp. YC-JH1
KEGG pathway goc00760
Class: Metabolism > Metabolism of cofactors and vitamins

Modules complete in this genome:
  NAD biosynthesis, aspartate => quinolinate => NAD (M00115)
